iHN637_Glucose (FrekMown/chemocobra): Cofactor and Prosthetic Group Biosynthesis
Organism: an organism or community that the file does not name
71 reactions and 62 genes.
The model file names no subsystems; reactions are grouped by the subsystem or pathway that their identifiers have in BiGG, VMH, KEGG or MetaCyc, so a group may be only a fragment of its pathway.

- H2O + O-Phospho-4-hydroxy-L-threonine -> 4-Hydroxy-L-threonine + Phosphate in the cytosol. 4-Hydroxy-L-threonine synthase (EC 4.2.3, 4.2.3.1), encoded by CLJU_RS19875 or CLJU_RS16355.
- Apoprotein + CoA -> Acyl carrier protein + H+ + Adenosine 3',5'-bisphosphate in the cytosol. Acyl-carrier protein synthase (EC 2.7.8.7), encoded by CLJU_RS01470.
- Chorismate + L-Glutamine -> 4-amino-4-deoxychorismate + L-Glutamate in the cytosol. 4-amino-4-deoxychorismate synthase (EC 2.6.1.85), encoded by CLJU_RS17720 and CLJU_RS17715.
- 4-amino-4-deoxychorismate -> 4-Aminobenzoate + H+ + Pyruvate in the cytosol. 4-aminobenzoate synthase (EC 4.1.3.38), encoded by CLJU_RS17710.
- 4-Aminobenzoate + 6-hydroxymethyl-dihydropterin pyrophosphate -> Dihydropteroate + Diphosphate in the cytosol. Dihydropteroate synthase (EC 2.5.1.15), encoded by CLJU_RS03115.
- ATP + Dihydropteroate + L-Glutamate -> ADP + 7,8-Dihydrofolate + H+ + Phosphate in the cytosol. Dihydrofolate synthase (EC 6.3.2.12, 6.3.2.17), encoded by CLJU_RS17100.
- 7,8-Dihydrofolate + H+ + NADPH <-> NADP+ + 5,6,7,8-Tetrahydrofolate in the cytosol. Dihydrofolate reductase (EC 1.5.1.3), encoded by CLJU_RS12050.
- Glyceraldehyde 3-phosphate + H+ + Pyruvate -> CO2 + 1-deoxy-D-xylulose 5-phosphate in the cytosol. 1-deoxy-D-xylulose 5-phosphate synthase (EC 2.2.1.7), encoded by CLJU_RS05470.
- 1-deoxy-D-xylulose 5-phosphate + H+ + NADPH -> 2-C-methyl-D-erythritol 4-phosphate + NADP+ in the cytosol. 1-deoxy-D-xylulose reductoisomerase (EC 1.1.1.267), encoded by CLJU_RS06420.
- 2-C-methyl-D-erythritol 4-phosphate + CTP + H+ -> 4-(cytidine 5'-diphospho)-2-C-methyl-D-erythritol + Diphosphate in the cytosol. 2-C-methyl-D-erythritol 4-phosphate cytidylyltransferase (EC 2.7.7.60), encoded by CLJU_RS20335.
- 4-(cytidine 5'-diphospho)-2-C-methyl-D-erythritol + ATP -> 2-phospho-4-(cytidine 5'-diphospho)-2-C-methyl-D-erythritol + ADP + H+ in the cytosol. 4-(cytidine 5'-diphospho)-2-C-methyl-D-erythritol kinase (EC 2.7.1.148), encoded by CLJU_RS01030.
- 2-phospho-4-(cytidine 5'-diphospho)-2-C-methyl-D-erythritol -> 2-C-methyl-D-erythritol 2,4-cyclodiphosphate + CMP in the cytosol. 2-C-methyl-D-erythritol 2,4-cyclodiphosphate synthase (EC 4.6.1.12), encoded by CLJU_RS00770.
- 2-C-methyl-D-erythritol 2,4-cyclodiphosphate + NADH -> 1-hydroxy-2-methyl-2-(E)-butenyl 4-diphosphate + H2O + NAD+ in the cytosol. 2C-methyl-D-erythritol 2,4 cyclodiphosphate dehydratase, encoded by CLJU_RS06430.
- 1-hydroxy-2-methyl-2-(E)-butenyl 4-diphosphate + H+ + NADH -> Dimethylallyl diphosphate + H2O + NAD+ in the cytosol. 1-hydroxy-2-methyl-2-(E)-butenyl 4-diphosphate reductase (dmpp) (EC 1.17.1.2), encoded by CLJU_RS10465.
- Dimethylallyl diphosphate + Isopentenyl diphosphate -> Geranyl diphosphate + Diphosphate in the cytosol. Dimethylallyltranstransferase (EC 2.5.1.1), encoded by CLJU_RS05465.
- Geranyl diphosphate + Isopentenyl diphosphate -> Farnesyl diphosphate + Diphosphate in the cytosol. Geranyltranstransferase (EC 2.5.1.10), encoded by CLJU_RS05465.
- Farnesyl diphosphate + 5 Isopentenyl diphosphate -> All-trans-Octaprenyl diphosphate + 5 Diphosphate in the cytosol. Octaprenyl pyrophosphate synthase (EC 2.5.1.90), encoded by CLJU_RS19850.
- 1,4-Dihydroxy-2-naphthoate + H+ + All-trans-Octaprenyl diphosphate -> 2-Demethylmenaquinol 8 + CO2 + Diphosphate in the cytosol. 1,4-dihydroxy-2-naphthoate octaprenyltransferase (EC 2.5.1.74), encoded by CLJU_RS19835.
- 2-Demethylmenaquinol 8 + S-Adenosyl-L-methionine -> S-Adenosyl-L-homocysteine + H+ + Menaquinol 8 in the cytosol. S-adenosylmethione:2-demthylmenaquinole methyltransferase (menaquinone 8) (EC 2.1.1.163), encoded by CLJU_RS19845.
- Farnesyl diphosphate + 8 Isopentenyl diphosphate -> 8 Diphosphate + Undecaprenyl diphosphate in the cytosol. Undecaprenyl diphosphate synthase (EC 2.5.1, 2.5.1.31, 2.5.1.), encoded by CLJU_RS06410 or CLJU_RS17465.
- 1-hydroxy-2-methyl-2-(E)-butenyl 4-diphosphate + H+ + NADH -> H2O + Isopentenyl diphosphate + NAD+ in the cytosol. 1-hydroxy-2-methyl-2-(E)-butenyl 4-diphosphate reductase (ipdp) (EC 1.17.1.2), encoded by CLJU_RS10465.
- ATP + L-Glutamate + TRNA (Glu) -> AMP + L-Glutamyl-tRNA(Glu) + Diphosphate in the cytosol. Glutamyl-tRNA synthetase (EC 6.1.1, 6.1.1.17, 6.1.1.24), encoded by CLJU_RS06575.
- L-Glutamyl-tRNA(Glu) + H+ + NADPH -> L-Glutamate 1-semialdehyde + NADP+ + TRNA (Glu) in the cytosol. Glutamyl-tRNA reductase (EC 1.2.1.70), encoded by CLJU_RS02190.
- L-Glutamate 1-semialdehyde <-> 5-Amino-4-oxopentanoate in the cytosol. Glutamate-1-semialdehyde aminotransferase (EC 5.4.3.8), encoded by CLJU_RS02195.
- 2 5-Amino-4-oxopentanoate -> 2 H2O + H+ + Porphobilinogen in the cytosol. Porphobilinogen synthase (EC 4.2.1.24), encoded by CLJU_RS15750.
- H2O + 4 Porphobilinogen -> Hydroxymethylbilane + 4 Ammonium in the cytosol. Hydroxymethylbilane synthase (EC 2.5.1.61, 4.3.1.8), encoded by CLJU_RS15760.
- Hydroxymethylbilane -> H2O + Uroporphyrinogen III in the cytosol. Uroporphyrinogen-III synthase (EC 4.2.1.75), encoded by CLJU_RS15755.
- 2 S-Adenosyl-L-methionine + Uroporphyrinogen III -> 2 S-Adenosyl-L-homocysteine + Dihydrosirohydrochlorin + H+ in the cytosol. Uroporphyrinogen methyltransferase (EC 2.1.1.107), encoded by CLJU_RS15755.
- Dihydrosirohydrochlorin + NAD+ -> H+ + NADH + Sirohydrochlorin in the cytosol. Sirohydrochlorin dehydrogenase (NAD) (EC 1.3.1.76), encoded by CLJU_RS15765.
- Fe2+ + Sirohydrochlorin -> 3 H+ + Siroheme in the cytosol. Sirohydrochlorin ferrochelatase (EC 4.99.1.4), encoded by CLJU_RS15765.
- Adenosyl cobyrinate diamide + 4 ATP + 4 L-Glutamine + 4 H2O -> Adenosyl-cobyric acid + 4 ADP + 4 L-Glutamate + 4 H+ + 4 Phosphate in the cytosol. Adenosylcobyric acid synthase (glutamine-hydrolysing) (EC 6.3.5.10), encoded by CLJU_RS15780.
- 5-Amino-6-(5'-phosphoribosylamino)uracil + H+ + NADPH -> 5-Amino-6-(5'-phosphoribitylamino)uracil + NADP+ in the cytosol. 5-amino-6-(5-phosphoribosylamino)uracil reductase (EC 1.1.1.193), encoded by CLJU_RS10840.
- L-Aspartate + H+ -> Beta-Alanine + CO2 in the cytosol. Aspartate 1-decarboxylase (EC 4.1.1.11, 4.1.1.15), no gene assigned.
- Beta-Alanine + ATP + (R)-Pantoate -> AMP + H+ + (R)-Pantothenate + Diphosphate in the cytosol. Pantothenate synthase (EC 6.3.2.1), no gene assigned.
- ATP + (R)-Pantothenate -> D-4'-Phosphopantothenate + ADP + H+ in the cytosol. Pantothenate kinase (EC 2.7.1.33), encoded by CLJU_RS20455.
- D-4'-Phosphopantothenate + CTP + L-Cysteine -> N-((R)-4-Phosphopantothenoyl)-L-cysteine + CMP + H+ + Diphosphate in the cytosol. Phosphopantothenate-cysteine ligase (EC 6.3.2.5), encoded by CLJU_RS06155.
- N-((R)-4-Phosphopantothenoyl)-L-cysteine + H+ -> CO2 + Pantetheine 4'-phosphate in the cytosol. Phosphopantothenoylcysteine decarboxylase (EC 4.1.1.36), encoded by CLJU_RS06155.
- ATP + H+ + Pantetheine 4'-phosphate -> Dephospho-CoA + Diphosphate in the cytosol. Pantetheine-phosphate adenylyltransferase (EC 2.7.7.3), encoded by coaD.
- ATP + Dephospho-CoA -> ADP + CoA + H+ in the cytosol. Dephospho-CoA kinase (EC 2.7.1.24), encoded by CLJU_RS16560.
- ATP + Cobinamide + H+ <-> Adenosyl cobinamide + Inorganic triphosphate in the cytosol. Cobinamide adenyltransferase (EC 2.5.1.17), encoded by CLJU_RS15680.
- Adenosyl cobinamide + ATP -> Adenosyl cobinamide phosphate + ADP + H+ in the cytosol. Adenosyl cobinamide kinase (EC 2.7.1.156), encoded by CLJU_RS17490.
- Adenosyl cobinamide phosphate + GTP + H+ -> Adenosine-GDP-cobinamide + Diphosphate in the cytosol. Adenosyl cobinamide phosphate guanyltransferase (EC 2.7.7.62), encoded by CLJU_RS17490.
- Adenosine-GDP-cobinamide + N1-(alpha-D-ribosyl)-5,6-dimethylbenzimidazole -> Adenosylcobalamin + GMP + H+ in the cytosol. Adenosylcobalamin 5'-phosphate synthase (EC 2.7.8.26), encoded by CLJU_RS17495.
- ATP + Cob(I)alamin + H+ <-> Adenosylcobalamin + Inorganic triphosphate in the cytosol. Cob(I)alamin adenosyltransferase (EC 2.5.1.17), encoded by CLJU_RS15680.
- S-Adenosyl-L-methionine + Cobalt-precorrin-2 -> S-Adenosyl-L-homocysteine + Cobalt-precorrin 3 + H+ in the cytosol. Precorrin-2 C20-methyltransferase (EC 2.1.1.151), encoded by CLJU_RS15715.
- S-Adenosyl-L-methionine + Cobalt-precorrin 3 -> S-Adenosyl-L-homocysteine + Cobalt-precorrin 4 in the cytosol. Precorrin-3B C17-methyltransferase (EC 2.1.1.131), encoded by CLJU_RS15700.
- Cobalt-precorrin 6 + H+ + NADPH -> Cobalt-dihydro-precorrin 6 + NADP+ in the cytosol. Precorrin-6A reductase (EC 1.3.1.54), encoded by CLJU_RS15690.
- D-Ribulose 5-phosphate -> 3,4-dihydroxy-2-butanone 4-phosphate + Formate + H+ in the cytosol. 3,4-Dihydroxy-2-butanone-4-phosphate synthase (EC 4.1.99.12), encoded by CLJU_RS10830.
- 4-(1-D-Ribitylamino)-5-aminouracil + 3,4-dihydroxy-2-butanone 4-phosphate -> 6,7-Dimethyl-8-(1-D-ribityl)lumazine + 2 H2O + Phosphate in the cytosol. Riboflavin synthase (EC 2.5.1.78, 2.5.1.9), encoded by ribH.
- GTP + H2O -> 2-Amino-4-hydroxy-6-(erythro-1,2,3-trihydroxypropyl)dihydropteridine triphosphate + Formate + H+ in the cytosol. GTP cyclohydrolase I (EC 3.5.4.16), encoded by CLJU_RS03120.
- ATP + GTP -> AMP + Guanosine 3'-diphosphate 5'-triphosphate + H+ in the cytosol. GTP diphosphokinase (EC 2.7.6.5), encoded by CLJU_RS16615.
- 4-Methyl-5-(2-hydroxyethyl)-thiazole + ATP -> 4-Methyl-5-(2-phosphoethyl)-thiazole + ADP + H+ in the cytosol. Hydroxyethylthiazole kinase (EC 2.7.1.50), encoded by CLJU_RS17275 or CLJU_RS16290.
- 2-Methyl-4-amino-5-hydroxymethylpyrimidine diphosphate + 4-Methyl-5-(2-phosphoethyl)-thiazole + H+ -> Diphosphate + Thiamin monophosphate in the cytosol. Thiamine-phosphate diphosphorylase (EC 2.5.1.3), encoded by CLJU_RS06600 or CLJU_RS16295.
- ATP + Thiamin monophosphate -> ADP + Thiamine diphosphate in the cytosol. Thiamine-phosphate kinase (EC 2.7.4.16), no gene assigned.
- 4-Amino-5-hydroxymethyl-2-methylpyrimidine + ATP -> 4-Amino-2-methyl-5-phosphomethylpyrimidine + ADP + H+ in the cytosol. Hydroxymethylpyrimidine kinase (ATP) (EC 2.7.1.49), encoded by CLJU_RS16285.
- 4-Amino-2-methyl-5-phosphomethylpyrimidine + ATP -> 2-Methyl-4-amino-5-hydroxymethylpyrimidine diphosphate + ADP in the cytosol. Phosphomethylpyrimidine kinase (EC 2.7.4.7), encoded by CLJU_RS16285.
- 3-Methyl-2-oxobutanoate + H2O + 5,10-Methylenetetrahydrofolate -> 2-Dehydropantoate + 5,6,7,8-Tetrahydrofolate in the cytosol. 3-methyl-2-oxobutanoate hydroxymethyltransferase (EC 2.1.2.11), no gene assigned.
- 2-Dehydropantoate + H+ + NADPH -> NADP+ + (R)-Pantoate in the cytosol. 2-dehydropantoate 2-reductase (EC 1.1.1.169), encoded by CLJU_RS08690.
- ATP + NAD+ -> ADP + H+ + NADP+ in the cytosol. NAD kinase (EC 2.7.1.23), encoded by CLJU_RS05480.
- ATP + Deamino-NAD+ + Ammonium -> AMP + H+ + NAD+ + Diphosphate in the cytosol. NAD synthase (nh3) (EC 6.3.1.5, 6.3.5.1), encoded by CLJU_RS03400.
- H2O + Nicotinamide -> Nicotinate + Ammonium in the cytosol. Nicotinamidase (EC 3.5.1.19), encoded by CLJU_RS11390.
- ATP + Pyridoxine -> ADP + H+ + Pyridoxine 5'-phosphate in the cytosol. Pyridoxine kinase (EC 2.7.1.35), no gene assigned.
- NAD+ + Pyridoxine 5'-phosphate -> H+ + NADH + Pyridoxal 5'-phosphate in the cytosol. Pyridoxine 5'-phosphate oxidase (anaerboic, no gene assigned.
- Dihydroxyacetone phosphate + Iminoaspartate -> 2 H2O + Phosphate + Quinolinate in the cytosol. Quinolinate synthase (EC 2.5.1.72), encoded by CLJU_RS12020.
- 2 H+ + 5-Phospho-alpha-D-ribose 1-diphosphate + Quinolinate -> CO2 + Nicotinate D-ribonucleotide + Diphosphate in the cytosol. Nicotinate-nucleotide diphosphorylase (carboxylating) (EC 2.4.2.19), encoded by CLJU_RS12010 or CLJU_RS18750.
- 5,6-Dimethylbenzimidazole + Nicotinate D-ribonucleotide -> N1-(5-Phospho-alpha-D-ribosyl)-5,6-dimethylbenzimidazole + H+ + Nicotinate in the cytosol. Nicotinate-nucleotide dimethylbenzimidazole phosphoribosyltransferase (EC 2.4.2.21), encoded by cobT.
- N1-(5-Phospho-alpha-D-ribosyl)-5,6-dimethylbenzimidazole + H2O -> Phosphate + N1-(alpha-D-ribosyl)-5,6-dimethylbenzimidazole in the cytosol. Alpha-ribazole 5-phosphate phosphatase (EC 3.1.3.73), encoded by CLJU_RS17500.
- ATP + Riboflavin -> ADP + FMN + H+ in the cytosol. Riboflavin kinase (EC 2.7.1.26), encoded by CLJU_RS06475.
- ATP + FMN + H+ -> FAD + Diphosphate in the cytosol. FMN adenylyltransferase (EC 2.7.7.2), encoded by CLJU_RS06475.
- H+ + L-Threonine O-3-phosphate -> D-1-Aminopropan-2-ol O-phosphate + CO2 in the cytosol. L threonine phosphate decarboxylase (EC 4.1.1.81), encoded by CLJU_RS15770.
- ATP + Thiamin -> ADP + H+ + Thiamin monophosphate in the cytosol. Thiamine kinase (EC 2.7.1.89), encoded by CLJU_RS00680.

Genes: CLJU_RS19875, CLJU_RS16355, CLJU_RS17490, CLJU_RS01470, CLJU_RS17710, CLJU_RS17720, CLJU_RS17715, CLJU_RS15780, CLJU_RS17495, CLJU_RS19845, CLJU_RS10840, CLJU_RS15680, CLJU_RS01030, CLJU_RS15715, CLJU_RS15700, CLJU_RS15690, CLJU_RS10830, CLJU_RS12050, CLJU_RS17100, CLJU_RS19835, CLJU_RS03115, CLJU_RS05465, CLJU_RS10465, CLJU_RS16560, CLJU_RS08690, CLJU_RS06420, CLJU_RS05470, CLJU_RS06475, CLJU_RS02195, CLJU_RS02190, CLJU_RS06575, CLJU_RS03120, CLJU_RS16615, CLJU_RS17275, CLJU_RS16290, CLJU_RS15760, CLJU_RS16285, CLJU_RS06430, CLJU_RS00770, CLJU_RS20335, CLJU_RS05480, CLJU_RS03400, CLJU_RS11390, cobT, CLJU_RS12010, CLJU_RS18750, CLJU_RS19850, CLJU_RS20455, CLJU_RS15750, CLJU_RS06155, coaD, CLJU_RS12020, ribH, CLJU_RS17500, CLJU_RS15765, CLJU_RS15770, CLJU_RS00680, CLJU_RS06600, CLJU_RS16295, CLJU_RS06410, CLJU_RS17465, CLJU_RS15755